28129.60 (emmamglass/Bacterial_Pathogens_GENRE_Database): Ubiquinone and other terpenoid-quinone biosynthesis
Organism: Prevotella denticola
21 reactions and 18 genes.
The model file names no subsystems; reactions are grouped by the subsystem or pathway that their identifiers have in BiGG, VMH, KEGG or MetaCyc, so a group may be only a fragment of its pathway.
Gene identifiers with a prefix, such as pdn:HMPREF9137_2312, appear to be sequence matches in KEGG and can belong to other species.

1. Tyrosine Transaminase, EC 2.6.1.1, 2.6.1.5, 2.6.1.57
   L-Tyrosine + 2-Oxoglutarate <-> p-hydroxyphenylpyruvate + L-Glutamate  (cytosol)
   Genes: pdn:HMPREF9137_2312 or pdn:HMPREF9137_1979 or mdv:C5Q96_00430 or pdn:HMPREF9137_2315

2. R08774, EC 2.1.1.201
   2-Polyprenyl-6-methoxy-1,4-benzoquinone + S-Adenosyl-L-methionine <-> 2-Polyprenyl-3-methyl-6-methoxy-1,4-benzoquinone + S-Adenosyl-homocysteine + H+  (cytosol)
   Genes: pdn:HMPREF9137_0103 or bzg:C4H11_12080

3. S-Adenosyl-L-Methione:Demethylmenaquinone Methyltransferase, EC 2.1.1.163
   2dmmq7 + S-Adenosyl-L-methionine <-> mql7 + S-Adenosyl-homocysteine + H+  (cytosol)
   Genes: pdn:HMPREF9137_0103 or bzg:C4H11_12080

4. S-adenosyl-L-methione:demethylmenaquinol methyltransferase, EC 2.1.1.163
   Demethylmenaquinol + S-Adenosyl-L-methionine <-> Menaquinol + S-Adenosyl-homocysteine + H+  (cytosol)
   Genes: pdn:HMPREF9137_0103 or bzg:C4H11_12080

5. R05614, EC 2.1.1.64
   2-Octaprenyl-3-methyl-5-hydroxy-6-methoxy-1,4-benzoquinone + S-Adenosyl-L-methionine <-> Ubiquinone-8 + S-Adenosyl-homocysteine + 3 H+  (cytosol)
   Genes: pfus:ADJ77_10820 or ilo:IL1361

6. S-Adenosyl-L-Methionine:3-(All-Trans-Octaprenyl)Benzene-1,2-Diol 2-O-Methyltransferase, EC 2.1.1.222
   2-Octaprenyl-6-hydroxyphenol + S-Adenosyl-L-methionine <-> 2-Octaprenyl-6-methoxyphenol + S-Adenosyl-homocysteine + H+  (cytosol)
   Genes: pfus:ADJ77_10820 or ilo:IL1361

7. S-Adenosyl-L-Methionine:3-Polyprenylcatechol 1-O-Methyltransferase;, EC 2.1.1.-, 2.1.1.222
   3-Polyprenylcatechol + S-Adenosyl-L-methionine <-> 2-Polyprenyl-6-methoxyphenol + S-Adenosyl-homocysteine + H+  (cytosol)
   Genes: pfus:ADJ77_10820 or ilo:IL1361

8. R08781, EC 2.1.1.114, 2.1.1.64
   2-Polyprenyl-3-methyl-5-hydroxy-6-methoxy-1,4-benzoquinone + S-Adenosyl-L-methionine <-> S-Adenosyl-homocysteine + Q  (cytosol)
   Genes: pfus:ADJ77_10820 or ilo:IL1361

9. Nadh:Menaquinone Oxidoreductase, EC 1.6.5.2
   NADH + H+ + mql7 <-> NAD + Menaquinol  (cytosol)
   Genes: bcz:BCE33L3128

10. rxn03397_c, EC 2.1.1.201
   2-Octaprenyl-6-methoxy-1,4-benzoquinone + S-Adenosyl-L-methionine -> 2-Octaprenyl-3-methyl-6-methoxy-1,4-benzoquinone + S-Adenosyl-homocysteine + H+  (cytosol)
   Genes: pdn:HMPREF9137_0103 or bzg:C4H11_12080

11. Menf, EC 5.4.4.2, 5.4.99.6
   Chorismate <-> Isochorismate  (cytosol)
   Genes: pdn:HMPREF9137_1702

12. Sephchc Synthase, EC 2.2.1.9
   2-Oxoglutarate + H+ + Isochorismate -> 2-Succinyl-5-enolpyruvyl-6-hydroxy-3-cyclohexene-1-carboxylate + CO2  (cytosol)
   Genes: pdn:HMPREF9137_1703

13. chorismate pyruvate-lyase (4-hydroxybenzoate-forming), EC 4.1.3.40
   Chorismate -> 4-Hydroxybenzoate + Pyruvate  (cytosol)
   Genes: tmb:Thimo_0664

14. 4-Hydroxybenzoyl-CoA hydrolase, EC 3.1.2.23
   4-Hydroxybenzoyl-CoA + H2O -> CoA + H+ + 4-Hydroxybenzoate  (cytosol)
   Genes: mlq:ASQ50_20260

15. (1R,6R)-6-hydroxy-2-succinylcyclohexa-2,4-diene-1-carboxylate hydrolyase (2-succinylbenzoate-forming), EC 4.2.1.113
   SHCHC -> H2O + Succinylbenzoate  (cytosol)
   Genes: pmz:HMPREF0659_A6052

16. O-Succinylbenzoate:CoA ligase (AMP-forming), EC 6.2.1.26
   Succinylbenzoate + ATP + CoA -> Succinylbenzoyl-CoA + PPi + AMP + H+  (cytosol)
   Genes: pdn:HMPREF9137_1707

17. Naphthoate Synthase, EC 4.1.3.36
   Succinylbenzoyl-CoA + H+ <-> 1,4-Dihydroxy-2-naphthoyl-CoA + H2O  (cytosol)
   Genes: pdn:HMPREF9137_1704

18. 1,4-dihydroxy-2-naphthoyl-CoA hydrolase, EC 3.1.2.28
   H2O + 1,4-Dihydroxy-2-naphthoyl-CoA -> 1-4-Dihydroxy-2-naphthoate + CoA + H+  (cytosol)
   Genes: pdn:HMPREF9137_1701

19. rxn04673, EC 2.5.1.-
   Phytyl diphosphate + 1-4-Dihydroxy-2-naphthoate -> Demethylphylloquinone + CO2 + PPi + 2 H+  (cytosol)
   Genes: pdn:HMPREF9137_0214

20. rxn04674, EC 2.1.1.163
   Demethylphylloquinone + S-Adenosyl-L-methionine -> Vitamin K1 + S-Adenosyl-homocysteine + H+  (cytosol)
   Genes: pdn:HMPREF9137_0103 or bzg:C4H11_12080

21. Nadh:Phylloquinone Oxidoreductase, EC 1.6.5.2
   Vitamin K1 + AH2 <-> Phytonadiol + A  (cytosol)
   Genes: bcz:BCE33L3128

Genes: pdn:HMPREF9137_2312, pdn:HMPREF9137_1979, mdv:C5Q96_00430, pdn:HMPREF9137_2315, pdn:HMPREF9137_1704, pdn:HMPREF9137_0103, bzg:C4H11_12080, pdn:HMPREF9137_1707, pdn:HMPREF9137_1702, pfus:ADJ77_10820, ilo:IL1361, bcz:BCE33L3128, pdn:HMPREF9137_1701, pdn:HMPREF9137_1703, pdn:HMPREF9137_0214, tmb:Thimo_0664, mlq:ASQ50_20260, pmz:HMPREF0659_A6052